One subsystem of workspace (SysBioChalmers/LiverCellMetabolismSimulation), a genome-scale metabolic model of Homo sapiens: 48 reactions and 56 genes.

1. HMR_6423
   alpha-tocotrienol + monodehydroascorbate ⇌ alpha-tocotrienoxyl radical + ascorbate  (cytosol)

2. HMR_6426, EC 1.14.13.30
   alpha-tocotrienol + H+ + NADPH + O2 → 13-hydroxy-alpha-tocotrienol + H2O + NADP+  (cytosol)
   Genes: CYP4F11 or CYP4F22 or CYP4F2 or CYP4F8 or CYP4F3

3. HMR_6428, EC 1.14.13.30
   13-hydroxy-alpha-tocotrienol + NADPH + O2 → 13-carboxy-alpha-tocotrienol + H+ + H2O + NADP+  (cytosol)
   Genes: CYP4F11 or CYP4F22 or CYP4F2 or CYP4F8 or CYP4F3

4. HMR_6427, EC 1.14.13.30
   alpha-tocotrienol + H+ + NADPH + O2 → 13-hydroxy-alpha-tocotrienol + H2O + NADP+  (endoplasmic reticulum)
   Genes: CYP4F11 or CYP4F22 or CYP4F2 or CYP4F8 or CYP4F3

5. HMR_6429, EC 1.14.13.30
   13-hydroxy-alpha-tocotrienol + NADPH + O2 → 13-carboxy-alpha-tocotrienol + H+ + H2O + NADP+  (endoplasmic reticulum)
   Genes: CYP4F11 or CYP4F22 or CYP4F2 or CYP4F8 or CYP4F3

6. HMR_6432, EC 1.1.1.35, 1.3.3.6, 2.3.1.154, 2.3.1.16, 3.1.2.2, 4.2.1.17, 5.1.99.4, 6.2.1.-
   13-carboxy-alpha-tocotrienol + ATP + CoA + 3 H+ + H2O + NAD+ + O2 → 11-carboxy-alpha-tocotrienol + AMP + H2O2 + NADH + PPi + propanoyl-CoA  (mitochondrion)
   Genes: ACAA1 or HSD17B10 or HADHA or ACOX3 or ACOT7 or ACOT8 or ACOT2 or ECHS1 or SLC27A1 or HSD17B4 or BAAT or HADHB or HADH or SLC27A2 or SLC27A3 or AASDH or ACOX1 or ACSF2 or SLC27A4 or ACAA2 or ACSF3 or ACOT4 or ACOT1 or AMACR or ENSG00000205794

7. HMR_6433, EC 1.1.1.35, 1.3.1.34, 1.3.3.6, 2.3.1.16, 3.1.2.2, 3.1.2.27, 4.2.1.17, 5.1.99.4, 5.3.3.8, 6.2.1.-
   11-carboxy-alpha-tocotrienol + ATP + CoA + H+ + H2O + NAD+ + O2 → 9-carboxy-alpha-tocotrienol + acetyl-CoA + AMP + H2O2 + NADH + PPi  (mitochondrion)
   Genes: ACAA1 or HSD17B10 or HADHA or ACOX3 or ACOT7 or ACOT8 or DECR1 or ACOT2 or ECHS1 or SLC27A1 or HSD17B4 or BAAT or HADHB or HADH or SLC27A2 or SLC27A3 or AASDH or ACOX1 or ACSF2 or SLC27A4 or ACAA2 or ECI1 or ACSF3 or ACOT4 or ACOT1 or ECI2 or AMACR or DECR2 or ENSG00000205794

8. HMR_6434
   9-carboxy-alpha-tocotrienol + ATP + CoA + 3 H+ + H2O + NAD+ + O2 → 7-carboxy-alpha-tocotrienol + AMP + H2O2 + NADH + PPi + propanoyl-CoA  (mitochondrion)

9. HMR_6435, EC 1.1.1.35, 1.3.1.34, 1.3.3.6, 2.3.1.16, 3.1.2.2, 3.1.2.27, 4.2.1.17, 5.1.99.4, 5.3.3.8, 6.2.1.-
   7-carboxy-alpha-tocotrienol + ATP + CoA + 3 H+ + H2O + NAD+ + O2 → 5-carboxy-alpha-chromanol + acetyl-CoA + AMP + H2O2 + NADH + PPi  (mitochondrion)
   Genes: ACAA1 or HSD17B10 or HADHA or ACOX3 or ACOT7 or ACOT8 or DECR1 or ACOT2 or ECHS1 or SLC27A1 or HSD17B4 or BAAT or HADHB or HADH or SLC27A2 or SLC27A3 or AASDH or ACOX1 or ACSF2 or SLC27A4 or ACAA2 or ECI1 or ACSF3 or ACOT4 or ACOT1 or ECI2 or AMACR or DECR2 or ENSG00000205794

10. HMR_6436, EC 1.1.1.35, 1.3.3.6, 2.3.1.154, 2.3.1.16, 3.1.2.2, 4.2.1.17, 5.1.99.4, 6.2.1.-
   5-carboxy-alpha-chromanol + ATP + CoA + H+ + H2O + NAD+ + O2 → 3-carboxy-alpha-chromanol + AMP + H2O2 + NADH + PPi + propanoyl-CoA  (mitochondrion)
   Genes: ACAA1 or HSD17B10 or HADHA or ACOX3 or ACOT7 or ACOT8 or ACOT2 or ECHS1 or SLC27A1 or HSD17B4 or BAAT or HADHB or HADH or SLC27A2 or SLC27A3 or AASDH or ACOX1 or ACSF2 or SLC27A4 or ACAA2 or ACSF3 or ACOT4 or ACOT1 or AMACR or ENSG00000205794

11. HMR_6441, EC 1.14.13.30
   gamma-tocotrienol + H+ + NADPH + O2 → 13-hydroxy-gamma-tocotrienol + H2O + NADP+  (cytosol)
   Genes: CYP4F11 or CYP4F22 or CYP4F2 or CYP4F8 or CYP4F3

12. HMR_6443, EC 1.14.13.30
   13-hydroxy-gamma-tocotrienol + NADPH + O2 → 13-carboxy-gamma-tocotrienol + H+ + H2O + NADP+  (cytosol)
   Genes: CYP4F11 or CYP4F22 or CYP4F2 or CYP4F8 or CYP4F3

13. HMR_6442, EC 1.14.13.30
   gamma-tocotrienol + H+ + NADPH + O2 → 13-hydroxy-gamma-tocotrienol + H2O + NADP+  (endoplasmic reticulum)
   Genes: CYP4F11 or CYP4F22 or CYP4F2 or CYP4F8 or CYP4F3

14. HMR_6444, EC 1.14.13.30
   13-hydroxy-gamma-tocotrienol + NADPH + O2 → 13-carboxy-gamma-tocotrienol + H+ + H2O + NADP+  (endoplasmic reticulum)
   Genes: CYP4F11 or CYP4F22 or CYP4F2 or CYP4F8 or CYP4F3

15. HMR_6447
   13-carboxy-gamma-tocotrienol + ATP + CoA + 3 H+ + H2O + NAD+ + O2 → 11-carboxy-gamma-tocotrienol + AMP + H2O2 + NADH + PPi + propanoyl-CoA  (mitochondrion)

16. HMR_6448, EC 1.1.1.35, 1.3.1.34, 1.3.3.6, 2.3.1.16, 3.1.2.2, 3.1.2.27, 4.2.1.17, 5.1.99.4, 5.3.3.8, 6.2.1.-
   11-carboxy-gamma-tocotrienol + ATP + CoA + H+ + H2O + NAD+ + O2 → 9-carboxy-gamma-tocotrienol + acetyl-CoA + AMP + H2O2 + NADH + PPi  (mitochondrion)
   Genes: ACAA1 or HSD17B10 or HADHA or ACOX3 or ACOT7 or ACOT8 or DECR1 or ACOT2 or ECHS1 or SLC27A1 or HSD17B4 or BAAT or HADHB or HADH or SLC27A2 or SLC27A3 or AASDH or ACOX1 or ACSF2 or SLC27A4 or ACAA2 or ECI1 or ACSF3 or ACOT4 or ACOT1 or ECI2 or AMACR or DECR2 or ENSG00000205794

17. HMR_6450, EC 1.1.1.35, 1.3.3.6, 2.3.1.154, 2.3.1.16, 3.1.2.2, 4.2.1.17, 5.1.99.4, 6.2.1.-
   9-carboxy-gamma-tocotrienol + ATP + CoA + 3 H+ + H2O + NAD+ + O2 → 7-carboxy-gamma-tocotrienol + AMP + H2O2 + NADH + PPi + propanoyl-CoA  (mitochondrion)
   Genes: ACAA1 or HSD17B10 or HADHA or ACOX3 or ACOT7 or ACOT8 or ACOT2 or ECHS1 or SLC27A1 or HSD17B4 or BAAT or HADHB or HADH or SLC27A2 or SLC27A3 or AASDH or ACOX1 or ACSF2 or SLC27A4 or ACAA2 or ACSF3 or ACOT4 or ACOT1 or AMACR or ENSG00000205794

18. HMR_6451, EC 1.1.1.35, 1.3.1.34, 1.3.3.6, 2.3.1.16, 3.1.2.2, 3.1.2.27, 4.2.1.17, 5.1.99.4, 5.3.3.8, 6.2.1.-
   7-carboxy-gamma-tocotrienol + ATP + CoA + 3 H+ + H2O + NAD+ + O2 → 5-carboxy-gamma-chromanol + acetyl-CoA + AMP + H2O2 + NADH + PPi  (mitochondrion)
   Genes: ACAA1 or HSD17B10 or HADHA or ACOX3 or ACOT7 or ACOT8 or DECR1 or ACOT2 or ECHS1 or SLC27A1 or HSD17B4 or BAAT or HADHB or HADH or SLC27A2 or SLC27A3 or AASDH or ACOX1 or ACSF2 or SLC27A4 or ACAA2 or ECI1 or ACSF3 or ACOT4 or ACOT1 or ECI2 or AMACR or DECR2 or ENSG00000205794

19. HMR_6453, EC 1.1.1.35, 1.3.3.6, 2.3.1.154, 2.3.1.16, 3.1.2.2, 4.2.1.17, 5.1.99.4, 6.2.1.-
   5-carboxy-gamma-chromanol + ATP + CoA + H+ + H2O + NAD+ + O2 → AMP + gamma-carboxyethyl-hydroxychroman + H2O2 + NADH + PPi + propanoyl-CoA  (mitochondrion)
   Genes: ACAA1 or HSD17B10 or HADHA or ACOX3 or ACOT7 or ACOT8 or ACOT2 or ECHS1 or SLC27A1 or HSD17B4 or BAAT or HADHB or HADH or SLC27A2 or SLC27A3 or AASDH or ACOX1 or ACSF2 or SLC27A4 or ACAA2 or ACSF3 or ACOT4 or ACOT1 or AMACR or ENSG00000205794

20. HMR_6457
   8alpha-hydroxy-gamma-tocopherone ⇌ gamma-tocopheroxyl-radical + hydroxide  (cytosol)

21. HMR 6456
   gamma-tocopheroxyl-radical + H+ ⇌ gamma-tocopherol  (cytosol)

22. HMR_6460
   5-nitro-gamma-tocopherol + H2O ⇌ gamma-tocopherol + H+ + peroxynitrite  (cytosol)

23. HMR_6464, EC 1.14.13.30
   gamma-tocopherol + H+ + NADPH + O2 → 13-hydroxy-gamma-tocopherol + H2O + NADP+  (cytosol)
   Genes: CYP4F11 or CYP4F22 or CYP4F2 or CYP4F8 or CYP4F3

24. HMR_6466, EC 1.14.13.30
   13-hydroxy-gamma-tocopherol + NADPH + O2 → 13-carboxy-gamma-tocopherol + H+ + H2O + NADP+  (cytosol)
   Genes: CYP4F11 or CYP4F22 or CYP4F2 or CYP4F8 or CYP4F3

25. HMR_6459
   5-nitro-gamma-tocopherol + H+ ⇌ gamma-tocopheroxyl-radical + nitrite  (cytosol)

26. HMR_6458
   8alpha-hydroxy-gamma-tocopherone ⇌ gamma-tocopheryl-quinone  (cytosol)

27. HMR_6461
   nitrosoperoxycarbonate → CO2 + H+ + peroxynitrite  (cytosol)

28. HMR_6465, EC 1.14.13.30
   gamma-tocopherol + H+ + NADPH + O2 → 13-hydroxy-gamma-tocopherol + H2O + NADP+  (endoplasmic reticulum)
   Genes: CYP4F11 or CYP4F22 or CYP4F2 or CYP4F8 or CYP4F3

29. HMR_6467, EC 1.14.13.30
   13-hydroxy-gamma-tocopherol + NADPH + O2 → 13-carboxy-gamma-tocopherol + H+ + H2O + NADP+  (endoplasmic reticulum)
   Genes: CYP4F11 or CYP4F22 or CYP4F2 or CYP4F8 or CYP4F3

30. HMR_6470
   13-carboxy-gamma-tocopherol + ATP + CoA + H+ + H2O + NAD+ + O2 → 11-carboxy-gamma-chromanol + AMP + H2O2 + NADH + PPi + propanoyl-CoA  (mitochondrion)

31. HMR_6471, EC 1.1.1.35, 1.3.3.6, 2.3.1.154, 2.3.1.16, 3.1.2.2, 4.2.1.17, 5.1.99.4, 6.2.1.-
   11-carboxy-gamma-chromanol + ATP + CoA + H+ + H2O + NAD+ + O2 → 9-carboxy-gamma-chromanol + acetyl-CoA + AMP + H2O2 + NADH + PPi  (mitochondrion)
   Genes: ACAA1 or HSD17B10 or HADHA or ACOX3 or ACOT7 or ACOT8 or ACOT2 or ECHS1 or SLC27A1 or HSD17B4 or BAAT or HADHB or HADH or SLC27A2 or SLC27A3 or AASDH or ACOX1 or ACSF2 or SLC27A4 or ACAA2 or ACSF3 or ACOT4 or ACOT1 or AMACR or ENSG00000205794

32. HMR_6472, EC 1.1.1.35, 1.3.3.6, 2.3.1.154, 2.3.1.16, 3.1.2.2, 4.2.1.17, 5.1.99.4, 6.2.1.-
   9-carboxy-gamma-chromanol + ATP + CoA + H+ + H2O + NAD+ + O2 → 7-carboxy-gamma-chromanol + AMP + H2O2 + NADH + PPi + propanoyl-CoA  (mitochondrion)
   Genes: ACAA1 or HSD17B10 or HADHA or ACOX3 or ACOT7 or ACOT8 or ACOT2 or ECHS1 or SLC27A1 or HSD17B4 or BAAT or HADHB or HADH or SLC27A2 or SLC27A3 or AASDH or ACOX1 or ACSF2 or SLC27A4 or ACAA2 or ACSF3 or ACOT4 or ACOT1 or AMACR or ENSG00000205794

33. HMR_6473, EC 1.1.1.35, 1.3.3.6, 2.3.1.154, 2.3.1.16, 3.1.2.2, 4.2.1.17, 5.1.99.4, 6.2.1.-
   7-carboxy-gamma-chromanol + ATP + CoA + H+ + H2O + NAD+ + O2 → 5-carboxy-gamma-chromanol + acetyl-CoA + AMP + H2O2 + NADH + PPi  (mitochondrion)
   Genes: ACAA1 or HSD17B10 or HADHA or ACOX3 or ACOT7 or ACOT8 or ACOT2 or ECHS1 or SLC27A1 or HSD17B4 or BAAT or HADHB or HADH or SLC27A2 or SLC27A3 or AASDH or ACOX1 or ACSF2 or SLC27A4 or ACAA2 or ACSF3 or ACOT4 or ACOT1 or AMACR or ENSG00000205794

34. HMR_6476, EC 1.14.13.30
   alpha-tocopherol + H+ + NADPH + O2 → 13-hydroxy-alpha-tocopherol + H2O + NADP+  (cytosol)
   Genes: CYP4F11 or CYP4F22 or CYP4F2 or CYP4F8 or CYP4F3

35. HMR_6478, EC 1.14.13.30
   13-hydroxy-alpha-tocopherol + NADPH + O2 → 13-carboxy-alpha-tocopherol + H+ + H2O + NADP+  (cytosol)
   Genes: CYP4F11 or CYP4F22 or CYP4F2 or CYP4F8 or CYP4F3

36. HMR_6499
   alpha-tocopherol [cytosol] + 2 H+ [cytosol] + ubiquinone [mitochondrion] ⇌ alpha-tocopheryl quinone [cytosol] + ubiquinol [mitochondrion]

37. HMR 6500
   alpha-tocopheryl hydroquinone [cytosol] + ubiquinone [mitochondrion] ⇌ alpha-tocopheryl quinone [cytosol] + ubiquinol [mitochondrion]

38. HMR_6501
   8alpha-hydroxytocopherone ⇌ alpha-tocopheryl quinone  (cytosol)

39. HMR_6477, EC 1.14.13.30
   alpha-tocopherol + H+ + NADPH + O2 → 13-hydroxy-alpha-tocopherol + H2O + NADP+  (endoplasmic reticulum)
   Genes: CYP4F11 or CYP4F22 or CYP4F2 or CYP4F8 or CYP4F3

40. HMR_6479, EC 1.14.13.30
   13-hydroxy-alpha-tocopherol + NADPH + O2 → 13-carboxy-alpha-tocopherol + H+ + H2O + NADP+  (endoplasmic reticulum)
   Genes: CYP4F11 or CYP4F22 or CYP4F2 or CYP4F8 or CYP4F3

41. HMR_6482
   13-carboxy-alpha-tocopherol + ATP + CoA + H+ + H2O + NAD+ + O2 → 11-carboxy-alpha-chromanol + AMP + H2O2 + NADH + PPi + propanoyl-CoA  (mitochondrion)

42. HMR_6484, EC 1.1.1.35, 1.3.3.6, 2.3.1.154, 2.3.1.16, 3.1.2.2, 4.2.1.17, 5.1.99.4, 6.2.1.-
   11-carboxy-alpha-chromanol + ATP + CoA + H+ + H2O + NAD+ + O2 → 9-carboxy-alpha-chromanol + acetyl-CoA + AMP + H2O2 + NADH + PPi  (mitochondrion)
   Genes: ACAA1 or HSD17B10 or HADHA or ACOX3 or ACOT7 or ACOT8 or ACOT2 or ECHS1 or SLC27A1 or HSD17B4 or BAAT or HADHB or HADH or SLC27A2 or SLC27A3 or AASDH or ACOX1 or ACSF2 or SLC27A4 or ACAA2 or ACSF3 or ACOT4 or ACOT1 or AMACR or ENSG00000205794

43. HMR_6486, EC 1.1.1.35, 1.3.3.6, 2.3.1.154, 2.3.1.16, 3.1.2.2, 4.2.1.17, 5.1.99.4, 6.2.1.-
   9-carboxy-alpha-chromanol + ATP + CoA + H+ + H2O + NAD+ + O2 → 7-carboxy-alpha-chromanol + AMP + H2O2 + NADH + PPi + propanoyl-CoA  (mitochondrion)
   Genes: ACAA1 or HSD17B10 or HADHA or ACOX3 or ACOT7 or ACOT8 or ACOT2 or ECHS1 or SLC27A1 or HSD17B4 or BAAT or HADHB or HADH or SLC27A2 or SLC27A3 or AASDH or ACOX1 or ACSF2 or SLC27A4 or ACAA2 or ACSF3 or ACOT4 or ACOT1 or AMACR or ENSG00000205794

44. HMR_6488
   7-carboxy-alpha-chromanol + ATP + CoA + H+ + H2O + NAD+ + O2 → 5-carboxy-alpha-chromanol + acetyl-CoA + AMP + H2O2 + NADH + PPi  (mitochondrion)

45. HMR_6490, EC 2.4.1.17
   gamma-carboxyethyl-hydroxychroman + UDP-glucuronate → gamma-CEHC-glucuronide + UDP  (cytosol)
   Genes: UGT2B10 or UGT2A3 or UGT2B28 or UGT3A1 or UGT2B4 or UGT1A6 or UGT3A2 or UGT2B7 or UGT2A1 or UGT2B15 or UGT2B17 or UGT2B11 or UGT1A5 or UGT1A9 or UGT1A1 or ENSG00000242366 or UGT1A10 or UGT1A3 or UGT1A7 or UGT1A4

46. HMR_6492, EC 3.2.1.31
   gamma-CEHC-glucuronide + H2O ⇌ gamma-carboxyethyl-hydroxychroman + glucuronate  (cytosol)
   Genes: KL or GUSB

47. HMR_6495, EC 2.4.1.17
   3-carboxy-alpha-chromanol + UDP-glucuronate → alpha-CEHC-glucuronide + UDP  (cytosol)
   Genes: UGT2B10 or UGT2A3 or UGT2B28 or UGT3A1 or UGT2B4 or UGT1A6 or UGT3A2 or UGT2B7 or UGT2A1 or UGT2B15 or UGT2B17 or UGT2B11 or UGT1A5 or UGT1A9 or UGT1A1 or ENSG00000242366 or UGT1A10 or UGT1A3 or UGT1A7 or UGT1A4

48. HMR_6496, EC 3.2.1.31
   alpha-CEHC-glucuronide + H2O → 3-carboxy-alpha-chromanol + glucuronate  (cytosol)
   Genes: KL or GUSB

Genes: CYP4F11, CYP4F22, CYP4F2, CYP4F8, CYP4F3, ACAA1, HSD17B10, HADHA, ACOX3, ACOT7, ACOT8, ACOT2, ECHS1, SLC27A1, HSD17B4, BAAT, HADHB, HADH, SLC27A2, SLC27A3, AASDH, ACOX1, ACSF2, SLC27A4, ACAA2, ACSF3, ACOT4, ACOT1, AMACR, ENSG00000205794, DECR1, ECI1, ECI2, DECR2, UGT2B10, UGT2A3, UGT2B28, UGT3A1, UGT2B4, UGT1A6, UGT3A2, UGT2B7, UGT2A1, UGT2B15, UGT2B17, UGT2B11, UGT1A5, UGT1A9, UGT1A1, ENSG00000242366, UGT1A10, UGT1A3, UGT1A7, UGT1A4, KL, GUSB

Subsystem: Vitamin E metabolism